Organism: Bos taurus
Category: Metabolite Pathway / Metabolic
Propagated by homology from SMP0019547

Description
A triglyceride (TG, triacylglycerol, TAG, or triacylglyceride) is an ester derived from glycerol and three fatty acids. Triglycerides are the main constituents of body fat in humans and other animals, as well as vegetable fat. They are also present in the blood to enable the bidirectional transference of adipose fat and blood glucose from the liver, and are a major component of human skin oils. (Wikipedia) De novo biosynthesis of triglycerides is also known as the phosphatidic acid pathway, and it is mainly associated with the liver and adipose tissue. All membrane-localized enzymes are coloured dark green in the image. First, dihydroxyacetone phosphate (or glycerone phosphate) from glycolysis is used by the cytosolic enzyme glycerol-3-phosphate dehydrogenase [NAD(+)] to synthesize sn-glycerol 3-phosphate. Second, the mitochondrial outer membrane enzyme glycerol-3-phosphate acyltransferase esterifies an acyl-group to the sn-1 position of sn-glycerol 3-phosphate to form 1-acyl-sn-glycerol 3-phosphate (lysophosphatidic acid or LPA). The next three steps are localized to the endoplasmic reticulum membrane. The enzyme 1-acyl-sn-glycerol-3-phosphate acyltransferase converts LPA into phosphatidic acid (1,2-diacyl-sn-glycerol 3-phosphate) by esterifying an acyl-group to the sn-2 position of the glycerol backbone. Next, magnesium-dependent phosphatidate phosphatase catalyzes the conversion of phosphatidic acid into diacylglycerol. Last, the enzyme diacylglycerol O-acyltransferase synthesizes triacylglycerol from diacylglycerol and a fatty acyl-CoA.

Proteins
Glycerol-3-phosphate dehydrogenase [NAD(+)], cytoplasmic (GPD1, Q5EA88)

Metabolites
Coenzyme A; DG(22:0/18:0/0:0); Dihydroxyacetone phosphate; Docosanoyl-CoA; Glycerol 3-phosphate; Hydrogen Ion; LysoPA(22:0/0:0); NAD; NADH; PA(22:0/18:0); Palmitoleyl-CoA; Phosphate; Stearoyl-CoA; TG(22:0/18:0/16:1(9Z)); Water

Reactions among these elements
1. Dihydroxyacetone phosphate + NADH => Glycerol 3-phosphate + NAD; enzyme: Glycerol-3-phosphate dehydrogenase [NAD(+)], cytoplasmic (GPD1)
2. Docosanoyl-CoA + Glycerol 3-phosphate => Coenzyme A + LysoPA(22:0/0:0); enzyme: Glycerol-3-phosphate acyltransferase (GNPAT)
3. LysoPA(22:0/0:0) + Stearoyl-CoA => Coenzyme A + PA(22:0/18:0); enzyme: 1-Acyl-sn-glycerol-3-phosphate acyltransferase (AGPAT1)
4. PA(22:0/18:0) + Water => DG(22:0/18:0/0:0) + Phosphate; enzyme: Phosphatidate phosphatase
5. DG(22:0/18:0/0:0) + Palmitoleyl-CoA => TG(22:0/18:0/16:1(9Z)) + Coenzyme A; enzyme: Diacylglycerol O-acyltransferase

References
PMID 16305752, PMID 16276094, PMID 11860120, PMID 19393038, PMID 11827942, PMID 12077321

Pathway: De Novo Triacylglycerol Biosynthesis TG(22:0/18:0/16:1(9Z)) (SMP0153118, PW154787)